Pathway: Biosynthesis of secondary metabolites - Mycobacterium avium 104 (part 3 of 3)
KEGG pathway mav01110
Organism: Mycobacterium avium 104 (Prokaryotes > Bacteria > Actinomycetota > Mycobacterium)
The steps and any description are KEGG's general ones. This genome's genes are matched to them by orthology.

[Further reactions]
* sn-Glycerol 3-phosphate <=> Glycerone phosphate. sn-Glycerol 3-phosphate + NAD+ <=> Glycerone phosphate + NADH + H+ (R00842, EC 1.1.1.94). Catalysed by glycerol-3-phosphate dehydrogenase (NAD(P)+): MAV_4577.
* sn-Glycerol 3-phosphate <=> Glycerone phosphate. sn-Glycerol 3-phosphate + NADP+ <=> Glycerone phosphate + NADPH + H+ (R00844, EC 1.1.1.94). Catalysed by glycerol-3-phosphate dehydrogenase (NAD(P)+): MAV_4577.
* sn-Glycerol 3-phosphate <=> Glycerone phosphate. sn-Glycerol 3-phosphate + FAD <=> Glycerone phosphate + FADH2 (R00848, EC 1.1.5.3). Catalysed by glycerol-3-phosphate dehydrogenase: MAV_2188, MAV_4278.
* sn-Glycerol 3-phosphate <=> 1-Acyl-sn-glycerol 3-phosphate. sn-Glycerol 3-phosphate + Acyl-CoA <=> 1-Acyl-sn-glycerol 3-phosphate + CoA (R00851, EC 2.3.1.15). Catalysed by glycerol-3-phosphate O-acyltransferase: MAV_3220.
* D-Ribulose 5-phosphate <=> D-Xylulose 5-phosphate (R01529, EC 5.1.3.1). Catalysed by ribulose-phosphate 3-epimerase: rpe (MAV_3370).
* 2-Polyprenyl-6-methoxy-1,4-benzoquinone <=> 2-Polyprenyl-3-methyl-6-methoxy-1,4-benzoquinone. 2-Polyprenyl-6-methoxy-1,4-benzoquinone + S-Adenosyl-L-methionine <=> 2-Polyprenyl-3-methyl-6-methoxy-1,4-benzoquinone + S-Adenosyl-L-homocysteine (R08774). Catalysed by demethylmenaquinone methyltransferase / 2-methoxy-6-polyprenyl-1,4-benzoquinol methylase: MAV_4584.
* D-Fructose 6-phosphate <=> D-Fructose 1,6-bisphosphate. ATP + D-Fructose 6-phosphate <=> ADP + D-Fructose 1,6-bisphosphate (R00756, EC 2.7.1.11). Catalysed by ATP-dependent phosphofructokinase / diphosphate-dependent phosphofructokinase: MAV_3858.
* D-Fructose 1,6-bisphosphate <=> Glycerone phosphate + D-Glyceraldehyde 3-phosphate (R01068, EC 4.1.2.13). Catalysed by fructose-bisphosphate aldolase, class I: MAV_5271.
* D-Glyceraldehyde 3-phosphate <=> Glycerone phosphate (R01015, EC 5.3.1.1). Catalysed by triosephosphate isomerase (TIM): tpiA (MAV_3339).
* D-Glyceraldehyde 3-phosphate <=> 3-Phospho-D-glyceroyl phosphate. D-Glyceraldehyde 3-phosphate + Orthophosphate + NAD+ <=> 3-Phospho-D-glyceroyl phosphate + NADH + H+ (R01061, EC 1.2.1.12). Catalysed by glyceraldehyde 3-phosphate dehydrogenase (phosphorylating): gap (MAV_3341).
* D-Glyceraldehyde 3-phosphate + D-Fructose 6-phosphate <=> D-Erythrose 4-phosphate + D-Xylulose 5-phosphate. D-Fructose 6-phosphate + D-Glyceraldehyde 3-phosphate <=> D-Erythrose 4-phosphate + D-Xylulose 5-phosphate (R01067, EC 2.2.1.1). Catalysed by transketolase: tkt (MAV_3327).
* D-Glyceraldehyde 3-phosphate + Sedoheptulose 7-phosphate <=> D-Xylulose 5-phosphate + D-Ribose 5-phosphate. Sedoheptulose 7-phosphate + D-Glyceraldehyde 3-phosphate <=> D-Ribose 5-phosphate + D-Xylulose 5-phosphate (R01641, EC 2.2.1.1). Catalysed by transketolase: tkt.
* D-Ribose 5-phosphate <=> 5-Phospho-alpha-D-ribose 1-diphosphate. ATP + D-Ribose 5-phosphate <=> AMP + 5-Phospho-alpha-D-ribose 1-diphosphate (R01049, EC 2.7.6.1). Catalysed by ribose-phosphate pyrophosphokinase: MAV_1156.
* D-Ribose 5-phosphate <=> D-Ribulose 5-phosphate (R01056, EC 5.3.1.6). Catalysed by ribose 5-phosphate isomerase B: MAV_1707.
* D-Glyceraldehyde 3-phosphate + Sedoheptulose 7-phosphate <=> D-Erythrose 4-phosphate + D-Fructose 6-phosphate. Sedoheptulose 7-phosphate + D-Glyceraldehyde 3-phosphate <=> D-Erythrose 4-phosphate + D-Fructose 6-phosphate (R08575, EC 2.2.1.2). Catalysed by transaldolase: tal (MAV_3328).
* D-Fructose 6-phosphate <=> D-Fructose 1,6-bisphosphate. D-Fructose 1,6-bisphosphate + H2O <=> D-Fructose 6-phosphate + Orthophosphate (R00762, EC 3.1.3.11). Catalysed by fructose-1,6-bisphosphatase II: glpX (MAV_1222).
* D-Fructose 6-phosphate <=> D-Fructose 1,6-bisphosphate. Diphosphate + D-Fructose 6-phosphate <=> Orthophosphate + D-Fructose 1,6-bisphosphate (R00764, EC 2.7.1.90). Catalysed by ATP-dependent phosphofructokinase / diphosphate-dependent phosphofructokinase: MAV_3858.
* 2-Oxoadipate <=> Glutaryl-CoA. 2-Oxoadipate + CoA + NAD+ <=> Glutaryl-CoA + CO2 + NADH + H+ (R01933, EC 1.2.1.-). Catalysed by dihydrolipoyl dehydrogenase: lpdA.
* Glutaryl-CoA <=> Crotonoyl-CoA. Glutaryl-CoA + Electron-transferring flavoprotein <=> Crotonoyl-CoA + Reduced electron-transferring flavoprotein + CO2 (R02488, EC 1.3.8.6). Catalysed by glutaryl-CoA dehydrogenase: MAV_4767.
* Cephalosporin C <=> (7R)-7-(5-Carboxy-5-oxopentanoyl)aminocephalosporinate. Cephalosporin C + H2O + Oxygen <=> (7R)-7-(5-Carboxy-5-oxopentanoyl)aminocephalosporinate + Ammonia + Hydrogen peroxide (R07400, EC 1.4.3.3). Catalysed by D-amino-acid oxidase: MAV_2796.
* Indole <=> L-Tryptophan. L-Serine + Indole <=> L-Tryptophan + H2O (R00674, EC 4.2.1.20). Catalysed by tryptophan synthase alpha chain: trpA; tryptophan synthase beta chain: trpB.
* L-Arginine <=> L-Citrulline. L-Arginine + H2O <=> L-Citrulline + Ammonia (R00552, EC 3.5.3.6). Catalysed by arginine deiminase: arcA (MAV_1125).
* L-Arginine <=> Agmatine. L-Arginine <=> Agmatine + CO2 (R00566, EC 4.1.1.19). Catalysed by arginine decarboxylase: MAV_2031.
* Propanoyl-CoA <=> (S)-Methylmalonyl-CoA. ATP + Propanoyl-CoA + HCO3- <=> ADP + Orthophosphate + (S)-Methylmalonyl-CoA (R01859, EC 6.4.1.3). Catalysed by acetyl-CoA/propionyl-CoA/long-chain acyl-CoA carboxylase, biotin carboxylase, biotin carboxyl carrier protein: MAV_4255; acetyl-CoA/propionyl-CoA carboxylase carboxyl transferase subunit: MAV_2190; propionyl-CoA/long-chain acyl-CoA carboxylase carboxyl transferase subunit: MAV_4250; acyl-CoA carboxylase epsilon subunit: MAV_4251.
* Prephenate <=> 3-(4-Hydroxyphenyl)pyruvate. Prephenate + NAD+ <=> 3-(4-Hydroxyphenyl)pyruvate + CO2 + NADH + H+ (R01728, EC 1.3.1.12). Catalysed by prephenate dehydrogenase: MAV_0321.
* Isocitrate <=> Oxalosuccinate. Isocitrate + NADP+ <=> Oxalosuccinate + NADPH + H+ (R01899, EC 1.1.1.42). Catalysed by isocitrate dehydrogenase: MAV_4311, MAV_4313, MAV_5105.
* Oxalosuccinate <=> 2-Oxoglutarate. Oxalosuccinate <=> 2-Oxoglutarate + CO2 (R00268, EC 1.1.1.42). Catalysed by isocitrate dehydrogenase: MAV_4311, MAV_4313, MAV_5105.
* (S)-Malate <=> Oxaloacetate. (S)-Malate + Quinone <=> Oxaloacetate + Hydroquinone (R00361, EC 1.1.5.4). Catalysed by malate dehydrogenase (quinone): mqo (MAV_3708).
* (S)-Malate <=> Fumarate. (S)-Malate <=> Fumarate + H2O (R01082, EC 4.2.1.2). Catalysed by fumarate hydratase, class II: fumC (MAV_1221).
* alpha-D-Glucose 6-phosphate <=> beta-D-Glucose 6-phosphate (R02739, EC 5.3.1.9). Catalysed by glucose-6-phosphate isomerase: pgi (MAV_1068).
* beta-D-Glucose 6-phosphate <=> D-Glucono-1,5-lactone 6-phosphate. beta-D-Glucose 6-phosphate + NADP+ <=> D-Glucono-1,5-lactone 6-phosphate + NADPH + H+ (R02736, EC 1.1.1.363, 1.1.1.49). Catalysed by glucose-6-phosphate 1-dehydrogenase: zwf (MAV_1252), zwf (MAV_2733), zwf (MAV_3329).
* D-Glucono-1,5-lactone 6-phosphate <=> 6-Phospho-D-gluconate. D-Glucono-1,5-lactone 6-phosphate + H2O <=> 6-Phospho-D-gluconate (R02035, EC 3.1.1.31). Catalysed by 6-phosphogluconolactonase: pgl (MAV_3331).
* 6-Phospho-D-gluconate <=> D-Ribulose 5-phosphate. 6-Phospho-D-gluconate + NADP+ <=> D-Ribulose 5-phosphate + CO2 + NADPH + H+ (R01528, EC 1.1.1.44). Catalysed by 6-phosphogluconate dehydrogenase: gnd (MAV_1253), gnd (MAV_2871).
* 6-Phospho-D-gluconate <=> D-Ribulose 5-phosphate. 6-Phospho-D-gluconate + NAD+ <=> D-Ribulose 5-phosphate + CO2 + NADH + H+ (R10221, EC 1.1.1.343). Catalysed by 6-phosphogluconate dehydrogenase: gnd.
* beta-D-Glucose 6-phosphate <=> D-Glucono-1,5-lactone 6-phosphate. beta-D-Glucose 6-phosphate + NAD+ <=> D-Glucono-1,5-lactone 6-phosphate + NADH + H+ (R10907, EC 1.1.1.363). Catalysed by glucose-6-phosphate 1-dehydrogenase: zwf.
* alpha-D-Glucose 6-phosphate <=> beta-D-Fructose 6-phosphate (R02740, EC 5.3.1.9). Catalysed by glucose-6-phosphate isomerase: pgi.
* alpha-D-Glucose 6-phosphate <=> D-Fructose 6-phosphate (R13199, EC 5.3.1.9). Catalysed by glucose-6-phosphate isomerase: pgi.
* D-Glucose 6-phosphate <=> D-Glucose. ATP + D-Glucose <=> ADP + D-Glucose 6-phosphate (R00299, EC 2.7.1.2). Catalysed by glucokinase: MAV_4510.
* D-Gluconic acid <=> 6-Phospho-D-gluconate. ATP + D-Gluconic acid <=> ADP + 6-Phospho-D-gluconate (R01737, EC 2.7.1.12). Catalysed by gluconokinase: aroK (MAV_2468).
* D-Glucose 6-phosphate <=> D-Fructose 6-phosphate (R00771, EC 5.3.1.9). Catalysed by glucose-6-phosphate isomerase: pgi.
* D-Glucose 6-phosphate <=> 1D-myo-Inositol 3-phosphate (R07324, EC 5.5.1.4). Catalysed by myo-inositol-1-phosphate synthase: MAV_0067.
* 1D-myo-Inositol 3-phosphate <=> myo-Inositol. 1D-myo-Inositol 3-phosphate + H2O <=> myo-Inositol + Orthophosphate (R01187, EC 3.1.3.25). Catalysed by myo-inositol-1(or 4)-monophosphatase: MAV_3182, MAV_3593, MAV_4484.
* Starch <=> D-Glucose 1-phosphate. Starch + Orthophosphate <=> Amylose + D-Glucose 1-phosphate (R02111, EC 2.4.1.1). Catalysed by glycogen phosphorylase: MAV_1549; 4-alpha-glucanotransferase: malQ (MAV_2934).
* Starch <=> Maltose + Dextrin. Starch <=> Dextrin + Maltose (R02112, EC 3.2.1.1, 3.2.1.133). Catalysed by cyclomaltodextrinase / maltogenic alpha-amylase / neopullulanase: MAV_2842; maltose alpha-D-glucosyltransferase / alpha-amylase: treS (MAV_5186).
* Maltodextrin <=> Maltose. Maltodextrin + H2O <=> Maltose (R11262, EC 3.2.1.1, 3.2.1.133). Catalysed by cyclomaltodextrinase / maltogenic alpha-amylase / neopullulanase: MAV_2842; maltose alpha-D-glucosyltransferase / alpha-amylase: treS.
* alpha,alpha-Trehalose <=> D-Glucose. alpha,alpha-Trehalose + H2O <=> 2 D-Glucose (R00010, EC 3.2.1.28). Catalysed by alpha,alpha-trehalase: MAV_1780.
* L-Homoserine <=> O-Succinyl-L-homoserine. Succinyl-CoA + L-Homoserine <=> CoA + O-Succinyl-L-homoserine (R01777, EC 2.3.1.46). Catalysed by homoserine O-acetyltransferase/O-succinyltransferase: metX (MAV_4316).
* O-Succinyl-L-homoserine <=> Succinate + L-Cystathionine. O-Succinyl-L-homoserine + L-Cysteine <=> L-Cystathionine + Succinate (R03260, EC 2.5.1.48). Catalysed by cystathionine gamma-synthase: MAV_1203.
* Succinate <=> Succinyl-CoA. ATP + Succinate + CoA <=> ADP + Orthophosphate + Succinyl-CoA (R00405, EC 6.2.1.5). Catalysed by succinyl-CoA synthetase alpha subunit: MAV_1075; succinyl-CoA synthetase beta subunit: MAV_1074.
* Succinate <=> Fumarate. Quinone + Succinate <=> Hydroquinone + Fumarate (R02164, EC 1.3.5.1). Catalysed by succinate dehydrogenase flavoprotein subunit: sdhA (MAV_4299), MAV_4909; succinate dehydrogenase iron-sulfur subunit: MAV_4300, MAV_4910; succinate dehydrogenase cytochrome b subunit: sdhC (MAV_4297); succinate dehydrogenase membrane anchor subunit: MAV_4298.
* L-Threonine <=> 2-Oxobutanoate. L-Threonine <=> 2-Oxobutanoate + Ammonia (R00996, EC 4.3.1.19). Catalysed by threonine dehydratase: ilvA.
* gamma-Carotene <=> Chlorobactene. gamma-Carotene + 2 Acceptor <=> Chlorobactene + 2 Reduced acceptor (R07541, EC 1.3.99.39). Catalysed by carotenoid phi-ring synthase / carotenoid chi-ring synthase: MAV_3890.
* beta-Citronellol <=> (R)-(+)-Citronellal. beta-Citronellol + NAD+ <=> (R)-(+)-Citronellal + NADH + H+ (R10125, EC 1.1.1.-). Catalysed by citronellol/citronellal dehydrogenase: MAV_0855, MAV_1815, MAV_2555, MAV_3947, MAV_4172.
* Fe-coproporphyrin III <=> Coproporphyrin III. Fe-coproporphyrin III + 2 H+ <=> Coproporphyrin III + Fe2+ (R11329, EC 4.99.1.9). Catalysed by protoporphyrin/coproporphyrin ferrochelatase: hemH.
* Aminofructose 6-phosphate <=> Iminoerythrose 4-phosphate. Aminofructose 6-phosphate + D-Ribose 5-phosphate <=> Iminoerythrose 4-phosphate + Sedoheptulose 7-phosphate (R06590, EC 2.2.1.1). Catalysed by transketolase: tkt.
* AMP <=> ADP. ATP + AMP <=> 2 ADP (R00127, EC 2.7.4.3). Catalysed by adenylate kinase: MAV_4433.
* IMP <=> 1-(5'-Phosphoribosyl)-5-formamido-4-imidazolecarboxamide. IMP + H2O <=> 1-(5'-Phosphoribosyl)-5-formamido-4-imidazolecarboxamide (R01127, EC 3.5.4.10). Catalysed by phosphoribosylaminoimidazolecarboxamide formyltransferase / IMP cyclohydrolase: purH (MAV_1081).
* IMP <=> Xanthosine 5'-phosphate. IMP + NAD+ + H2O <=> Xanthosine 5'-phosphate + NADH + H+ (R01130, EC 1.1.1.205). Catalysed by IMP dehydrogenase: MAV_4355, guaB (MAV_4356).
* Xanthosine 5'-phosphate <=> Xanthine. Xanthosine 5'-phosphate + Diphosphate <=> Xanthine + 5-Phospho-alpha-D-ribose 1-diphosphate (R02142, EC 2.4.2.8). Catalysed by hypoxanthine phosphoribosyltransferase: hpt (MAV_0532).
* Xanthosine <=> Xanthine. Xanthosine + H2O <=> Xanthine + D-Ribose (R02143, EC 3.2.2.1). Catalysed by purine nucleosidase: MAV_4342.
* Xanthosine <=> Xanthine. Xanthosine + Orthophosphate <=> Xanthine + alpha-D-Ribose 1-phosphate (R02297, EC 2.4.2.1). Catalysed by purine-nucleoside phosphorylase: MAV_4284.
* L-Asparagine <=> L-Aspartate. L-Asparagine + H2O <=> L-Aspartate + Ammonia (R00485, EC 3.5.1.1). Catalysed by L-asparaginase: MAV_3233.
* Sulfate <=> Adenylyl sulfate. ATP + Sulfate <=> Diphosphate + Adenylyl sulfate (R00529, EC 2.7.7.4). Catalysed by bifunctional enzyme CysN/CysC: cysNC (MAV_1437); sulfate adenylyltransferase subunit 2: cysD (MAV_1436); sulfate adenylyltransferase: sat (MAV_1326).
* L-Asparagine <=> L-Aspartate. ATP + L-Aspartate + L-Glutamine + H2O <=> AMP + Diphosphate + L-Asparagine + L-Glutamate (R00578, EC 6.3.5.4). Catalysed by asparagine synthase (glutamine-hydrolysing): asnB (MAV_2290), asnB (MAV_3055).
* Ethanol <=> Acetaldehyde. Ethanol + NADP+ <=> Acetaldehyde + NADPH + H+ (R00746, EC 1.1.1.2). Catalysed by alcohol dehydrogenase (NADP+): MAV_3911.
* Ethanol <=> Acetaldehyde. Ethanol + NAD+ <=> Acetaldehyde + NADH + H+ (R00754, EC 1.1.1.1). Catalysed by alcohol dehydrogenase: MAV_5022; S-(hydroxymethyl)glutathione dehydrogenase / alcohol dehydrogenase: MAV_0705; alcohol dehydrogenase, propanol-preferring: MAV_2857.
* 5-Phosphoribosylamine <=> 5-Phospho-alpha-D-ribose 1-diphosphate. 5-Phosphoribosylamine + Diphosphate + L-Glutamate <=> L-Glutamine + 5-Phospho-alpha-D-ribose 1-diphosphate + H2O (R01072, EC 2.4.2.14). Catalysed by amidophosphoribosyltransferase: purF (MAV_0747).
* L-Leucine <=> 4-Methyl-2-oxopentanoate. L-Leucine + 2-Oxoglutarate <=> 4-Methyl-2-oxopentanoate + L-Glutamate (R01090, EC 2.6.1.42). Catalysed by branched-chain amino acid aminotransferase: ilvE.
* Butanoyl-CoA <=> Crotonoyl-CoA. Butanoyl-CoA + FAD <=> FADH2 + Crotonoyl-CoA (R01175, EC 1.3.3.6, 1.3.8.7). Catalysed by acyl-CoA oxidase: MAV_2078; acyl-CoA dehydrogenase: MAV_0039, MAV_1091, MAV_1813, MAV_1896, MAV_2553, MAV_2606, MAV_2703, MAV_3944, MAV_4019, MAV_4027, MAV_4939, MAV_5144, MAV_5173.
* beta-D-Glucose <=> beta-D-Glucose 6-phosphate. ATP + beta-D-Glucose <=> ADP + beta-D-Glucose 6-phosphate (R01600, EC 2.7.1.2). Catalysed by glucokinase: MAV_4510.
* beta-D-Glucose <=> beta-D-Glucose 6-phosphate. Polyphosphate + beta-D-Glucose <=> Polyphosphate + beta-D-Glucose 6-phosphate (R02187, EC 2.7.1.63). Catalysed by polyphosphate glucokinase: MAV_3594.
* Apo-[acyl-carrier protein] <=> Acyl-carrier protein. CoA + Apo-[acyl-carrier protein] <=> Adenosine 3',5'-bisphosphate + Acyl-carrier protein (R01625, EC 2.7.8.7). Catalysed by holo-[acyl-carrier protein] synthase: MAV_1651; enterobactin synthetase component D / holo-[acyl-carrier protein] synthase: MAV_3683.
* alpha-D-Glucose <=> alpha-D-Glucose 6-phosphate. ATP + alpha-D-Glucose <=> ADP + alpha-D-Glucose 6-phosphate (R01786, EC 2.7.1.2). Catalysed by glucokinase: MAV_4510.
* (S)-3-Hydroxybutanoyl-CoA <=> Acetoacetyl-CoA. (S)-3-Hydroxybutanoyl-CoA + NAD+ <=> Acetoacetyl-CoA + NADH + H+ (R01975, EC 1.1.1.35). Catalysed by 3-hydroxyacyl-CoA dehydrogenase / enoyl-CoA hydratase / 3-hydroxybutyryl-CoA epimerase: MAV_0981, MAV_2701.
* alpha-D-Glucose <=> alpha-D-Glucose 6-phosphate. Polyphosphate + alpha-D-Glucose <=> Polyphosphate + alpha-D-Glucose 6-phosphate (R02189, EC 2.7.1.63). Catalysed by polyphosphate glucokinase: MAV_3594.
* N-Acetylornithine <=> N-Acetyl-L-glutamate 5-semialdehyde. N-Acetylornithine + 2-Oxoglutarate <=> N-Acetyl-L-glutamate 5-semialdehyde + L-Glutamate (R02283, EC 2.6.1.11). Catalysed by acetylornithine/N-succinyldiaminopimelate aminotransferase: argD (MAV_3115).
* Prunasin <=> Mandelonitrile. Prunasin + H2O <=> Mandelonitrile + D-Glucose (R02558, EC 3.2.1.21). Catalysed by beta-glucosidase: MAV_4994.
* Long-chain acyl-CoA <=> Long-chain alcohol. Long-chain acyl-CoA + 2 NADPH + 2 H+ <=> Long-chain alcohol + 2 NADP+ + CoA (R10104, EC 1.2.1.84). Catalysed by alcohol-forming fatty acyl-CoA reductase: MAV_4340.
* Long-chain alcohol <=> Wax ester. Long-chain acyl-CoA + Long-chain alcohol <=> CoA + Wax ester (R13459, EC 2.3.1.75). Catalysed by wax synthase / diacylglycerol O-acyltransferase: MAV_0355, MAV_1686, MAV_1847, MAV_2240, MAV_3015, MAV_3352, MAV_4196, MAV_4336, MAV_4952.
* Prunasin <=> Amygdalin. Prunasin + D-Glucose <=> Amygdalin + H2O (R02985, EC 3.2.1.21). Catalysed by beta-glucosidase: MAV_4994.
* (S)-3-Hydroxybutanoyl-CoA <=> Crotonoyl-CoA. (S)-3-Hydroxybutanoyl-CoA <=> Crotonoyl-CoA + H2O (R03026, EC 4.2.1.17). Catalysed by enoyl-CoA hydratase: MAV_1195, MAV_1678, MAV_3307, MAV_3904; 3-hydroxyacyl-CoA dehydrogenase / enoyl-CoA hydratase / 3-hydroxybutyryl-CoA epimerase: MAV_0981, MAV_2701.
* (S)-2-Methylbutanoyl-CoA <=> 2-Methylbut-2-enoyl-CoA. (S)-2-Methylbutanoyl-CoA + Acceptor <=> 2-Methylbut-2-enoyl-CoA + Reduced acceptor (R03172, EC 1.3.8.5, 1.3.8.7). Catalysed by acyl-CoA dehydrogenase: MAV_0039, MAV_1091, MAV_1813, MAV_1896, MAV_2553, MAV_2606, MAV_2703, MAV_3944, MAV_4019, MAV_4027, MAV_4939, MAV_5144, MAV_5173; short-chain 2-methylacyl-CoA dehydrogenase: MAV_1672.
* Links (S)-2-Methylbutanoyl-CoA and CoA. (S)-2-Methylbutanoyl-CoA + Enzyme N6-(dihydrolipoyl)lysine <=> CoA + [Dihydrolipoyllysine-residue (2-methylpropanoyl)transferase] S-(2-methylbutanoyl)dihydrolipoyllysine (R03174, EC 2.3.1.168). Catalysed by 2-oxoisovalerate dehydrogenase E2 component (dihydrolipoyl transacylase): MAV_1677.
* 5-Phosphoribosylamine <=> 5'-Phosphoribosylglycinamide. ATP + 5-Phosphoribosylamine + Glycine <=> ADP + Orthophosphate + 5'-Phosphoribosylglycinamide (R04144, EC 6.3.4.13). Catalysed by phosphoribosylamine---glycine ligase: purD (MAV_0718).
* 5'-Phosphoribosylglycinamide <=> 5'-Phosphoribosyl-N-formylglycinamide. 10-Formyltetrahydrofolate + 5'-Phosphoribosylglycinamide <=> Tetrahydrofolate + 5'-Phosphoribosyl-N-formylglycinamide (R04325, EC 2.1.2.2). Catalysed by phosphoribosylglycinamide formyltransferase 1: purN (MAV_1080).
* 5'-Phosphoribosyl-N-formylglycinamide <=> 2-(Formamido)-N1-(5'-phosphoribosyl)acetamidine. ATP + 5'-Phosphoribosyl-N-formylglycinamide + L-Glutamine + H2O <=> ADP + Orthophosphate + 2-(Formamido)-N1-(5'-phosphoribosyl)acetamidine + L-Glutamate (R04463, EC 6.3.5.3). Catalysed by phosphoribosylformylglycinamidine synthase subunit PurS: purS (MAV_0735); phosphoribosylformylglycinamidine synthase subunit PurQ / glutaminase: purQ; phosphoribosylformylglycinamidine synthase subunit PurL: purL (MAV_0744).
* 2-(Formamido)-N1-(5'-phosphoribosyl)acetamidine <=> Aminoimidazole ribotide. ATP + 2-(Formamido)-N1-(5'-phosphoribosyl)acetamidine <=> ADP + Orthophosphate + Aminoimidazole ribotide (R04208, EC 6.3.3.1). Catalysed by phosphoribosylformylglycinamidine cyclo-ligase: purM (MAV_0748).
* Aminoimidazole ribotide <=> 5-Carboxyamino-1-(5-phospho-D-ribosyl)imidazole. ATP + Aminoimidazole ribotide + HCO3- <=> ADP + Orthophosphate + 5-Carboxyamino-1-(5-phospho-D-ribosyl)imidazole (R07404, EC 6.3.4.18). Catalysed by 5-(carboxyamino)imidazole ribonucleotide synthase: purK (MAV_4245).
* 5-Carboxyamino-1-(5-phospho-D-ribosyl)imidazole <=> 1-(5-Phospho-D-ribosyl)-5-amino-4-imidazolecarboxylate (R07405, EC 5.4.99.18). Catalysed by 5-(carboxyamino)imidazole ribonucleotide mutase: purE (MAV_4244).
* 1-(5-Phospho-D-ribosyl)-5-amino-4-imidazolecarboxylate <=> 1-(5'-Phosphoribosyl)-5-amino-4-(N-succinocarboxamide)-imidazole. ATP + 1-(5-Phospho-D-ribosyl)-5-amino-4-imidazolecarboxylate + L-Aspartate <=> ADP + Orthophosphate + 1-(5'-Phosphoribosyl)-5-amino-4-(N-succinocarboxamide)-imidazole (R04591, EC 6.3.2.6). Catalysed by phosphoribosylaminoimidazole-succinocarboxamide synthase: purC (MAV_0725).
* 1-(5'-Phosphoribosyl)-5-amino-4-(N-succinocarboxamide)-imidazole <=> 1-(5'-Phosphoribosyl)-5-amino-4-imidazolecarboxamide. 1-(5'-Phosphoribosyl)-5-amino-4-(N-succinocarboxamide)-imidazole <=> Fumarate + 1-(5'-Phosphoribosyl)-5-amino-4-imidazolecarboxamide (R04559, EC 4.3.2.2). Catalysed by adenylosuccinate lyase: purB (MAV_0722).
* 1-(5'-Phosphoribosyl)-5-amino-4-imidazolecarboxamide <=> 1-(5'-Phosphoribosyl)-5-formamido-4-imidazolecarboxamide. 10-Formyltetrahydrofolate + 1-(5'-Phosphoribosyl)-5-amino-4-imidazolecarboxamide <=> Tetrahydrofolate + 1-(5'-Phosphoribosyl)-5-formamido-4-imidazolecarboxamide (R04560, EC 2.1.2.3). Catalysed by phosphoribosylaminoimidazolecarboxamide formyltransferase / IMP cyclohydrolase: purH.
* 5'-Phosphoribosylglycinamide <=> 5'-Phosphoribosyl-N-formylglycinamide. Formate + ATP + 5'-Phosphoribosylglycinamide <=> ADP + Orthophosphate + 5'-Phosphoribosyl-N-formylglycinamide (R06974, EC 6.3.1.21). Catalysed by phosphoribosylglycinamide formyltransferase 2: purT (MAV_4775).
* (2S,3S)-3-Hydroxy-2-methylbutanoyl-CoA <=> 2-Methylacetoacetyl-CoA. (2S,3S)-3-Hydroxy-2-methylbutanoyl-CoA + NAD+ <=> 2-Methylacetoacetyl-CoA + NADH + H+ (R04203, EC 1.1.1.35). Catalysed by 3-hydroxyacyl-CoA dehydrogenase / enoyl-CoA hydratase / 3-hydroxybutyryl-CoA epimerase: MAV_0981, MAV_2701.
* (2S,3S)-3-Hydroxy-2-methylbutanoyl-CoA <=> 2-Methylbut-2-enoyl-CoA. (2S,3S)-3-Hydroxy-2-methylbutanoyl-CoA <=> 2-Methylbut-2-enoyl-CoA + H2O (R04204, EC 4.2.1.17). Catalysed by enoyl-CoA hydratase: MAV_1195, MAV_1678, MAV_3307, MAV_3904; 3-hydroxyacyl-CoA dehydrogenase / enoyl-CoA hydratase / 3-hydroxybutyryl-CoA epimerase: MAV_0981, MAV_2701.
* 2-Octaprenyl-6-methoxy-1,4-benzoquinone <=> 2-Octaprenyl-3-methyl-6-methoxy-1,4-benzoquinone. 2-Octaprenyl-6-methoxy-1,4-benzoquinone + S-Adenosyl-L-methionine <=> 2-Octaprenyl-3-methyl-6-methoxy-1,4-benzoquinone + S-Adenosyl-L-homocysteine (R04990). Catalysed by demethylmenaquinone methyltransferase / 2-methoxy-6-polyprenyl-1,4-benzoquinol methylase: MAV_4584.
* 1,7-Dimethylxanthine <=> 5-Acetylamino-6-formylamino-3-methyluracil (R07940, EC 2.3.1.5). Catalysed by arylamine N-acetyltransferase: MAV_0595.
* dTDP-6-deoxy-beta-L-talose <=> dTDP-L-rhamnose (R10279, EC 5.1.3.25). Catalysed by dTDP-L-rhamnose 4-epimerase: MAV_3269, MAV_4609.
* Very-long-chain acyl-CoA <=> Very-long-chain alpha-carboxyacyl-CoA. ATP + Very-long-chain acyl-CoA + HCO3- <=> ADP + Orthophosphate + Very-long-chain alpha-carboxyacyl-CoA (R13256, EC 6.4.1.-). Catalysed by acetyl-CoA/propionyl-CoA/long-chain acyl-CoA carboxylase, biotin carboxylase, biotin carboxyl carrier protein: MAV_4255; long-chain acyl-CoA carboxylase carboxyl transferase subunit: MAV_0220; propionyl-CoA/long-chain acyl-CoA carboxylase carboxyl transferase subunit: MAV_4250; acyl-CoA carboxylase epsilon subunit: MAV_4251.
* Bilirubin <=> Biliverdin. Bilirubin + Oxidised coenzyme F420-(gamma-Glu)n <=> Biliverdin + Reduced coenzyme F420-(gamma-Glu)n (R12481, EC 1.3.98.-). Catalysed by F420H(2)-dependent biliverdin reductase: MAV_2422.
* Links Long-chain (3R)-3-hydroxyacyl-[acyl-carrier protein] and Long-chain trans-2-enoyl-[acyl-carrier protein]. Long-chain (3R)-3-hydroxyacyl-[acyl-carrier protein] <=> Long-chain trans-2-enoyl-[acyl-carrier protein] + H2O (R13260, EC 4.2.1.-). Catalysed by meromycolic acid (3R)-3-hydroxyacyl-[acyl-carrier protein] dehydratase HadA: MAV_4527; meromycolic acid (3R)-3-hydroxyacyl-[acyl-carrier protein] dehydratase HadB: MAV_4526.
* Links Very-long-chain (3R)-3-hydroxyacyl-[acyl-carrier protein] and Very-long-chain 3-oxoacyl-[acyl-carrier protein]. Very-long-chain (3R)-3-hydroxyacyl-[acyl-carrier protein] + NADP+ <=> Very-long-chain 3-oxoacyl-[acyl-carrier protein] + NADPH + H+ (R13263, EC 1.1.1.-). Catalysed by meromycolic acid 3-oxoacyl-[acyl-carrier protein] reductase: fabG.
* Links Very-long-chain (3R)-3-hydroxyacyl-[acyl-carrier protein] and Very-long-chain trans-2-enoyl-[acyl-carrier protein]. Very-long-chain (3R)-3-hydroxyacyl-[acyl-carrier protein] <=> Very-long-chain trans-2-enoyl-[acyl-carrier protein] + H2O (R13264, EC 4.2.1.-). Catalysed by meromycolic acid (3R)-3-hydroxyacyl-[acyl-carrier protein] dehydratase HadA: MAV_4527; meromycolic acid (3R)-3-hydroxyacyl-[acyl-carrier protein] dehydratase HadB: MAV_4526.
* Links Very-long-chain acyl-[acyl-carrier protein] and Very-long-chain trans-2-enoyl-[acyl-carrier protein]. Very-long-chain acyl-[acyl-carrier protein] + NAD+ <=> Very-long-chain trans-2-enoyl-[acyl-carrier protein] + NADH + H+ (R13265, EC 1.3.1.118). Catalysed by meromycolic acid enoyl-[acyl-carrier protein] reductase: MAV_3294.
* Meromycolic acid <=> Meromycoloyl-[acp Pks13]. ATP + Meromycolic acid + Acyl-carrier protein <=> AMP + Diphosphate + Meromycoloyl-[acp Pks13] (R13274, EC 6.2.1.-). Catalysed by fatty acyl-AMP ligase FadD32: MAV_0217.
* Trehalose mycolic-beta-ketoester <=> Trehalose monomycolate. Trehalose monomycolate + NADP+ <=> Trehalose mycolic-beta-ketoester + NADPH + H+ (R13276). Catalysed by mycolic acid reductase: MAV_1666.
* Trehalose monomycolate <=> Trehalose dimycolate + alpha,alpha-Trehalose. 2 Trehalose monomycolate <=> alpha,alpha-Trehalose + Trehalose dimycolate (R13277, EC 2.3.1.122). Catalysed by diacylglycerol O-acyltransferase / trehalose O-mycolyltransferase / mycolyltransferase Ag85: MAV_0214, MAV_2816, MAV_5183.
* Trehalose dimycolate <=> Mycolic acid. Trehalose dimycolate + H2O <=> Mycolic acid + Trehalose monomycolate (R13279). Catalysed by trehalose dimycolate hydrolase: MAV_4283; trehalose dimycolate hydrolase: MAV_4394.
* UDP-glucose <=> D-Glucose 1-phosphate. UTP + D-Glucose 1-phosphate <=> Diphosphate + UDP-glucose (R00289, EC 2.7.7.9). Catalysed by UTP--glucose-1-phosphate uridylyltransferase: MAV_1102.
* UDP-glucose <=> Amylose. UDP-glucose + Amylose <=> UDP + Amylose (R00292, EC 2.4.1.11). Catalysed by glycogen synthase: MAV_3879.
* D-Fructose <=> D-Fructose 6-phosphate. ATP + D-Fructose <=> ADP + D-Fructose 6-phosphate (R00760, EC 2.7.1.4). Catalysed by fructokinase: MAV_1051.
* Sucrose <=> D-Fructose. Sucrose + H2O <=> D-Fructose + D-Glucose (R00801, EC 3.2.1.20). Catalysed by alpha-glucosidase: MAV_1700.
* UDP-glucose <=> alpha,alpha'-Trehalose 6-phosphate. UDP-glucose + alpha-D-Glucose 6-phosphate <=> UDP + alpha,alpha'-Trehalose 6-phosphate (R02737, EC 2.4.1.15). Catalysed by trehalose 6-phosphate synthase: otsA (MAV_0666).
* alpha,alpha'-Trehalose 6-phosphate <=> alpha,alpha-Trehalose. alpha,alpha'-Trehalose 6-phosphate + H2O <=> alpha,alpha-Trehalose + Orthophosphate (R02778, EC 3.1.3.12). Catalysed by trehalose 6-phosphate phosphatase: MAV_4338.
* (S)-3-Methyl-2-oxopentanoic acid + Enzyme N6-(lipoyl)lysine <=> [Dihydrolipoyllysine-residue (2-methylpropanoyl)transferase] S-(2-methylbutanoyl)dihydrolipoyllysine + CO2 (R04225, EC 1.2.4.4). Catalysed by 2-oxoisovalerate dehydrogenase E1 component subunit alpha: MAV_1675; 2-oxoisovalerate dehydrogenase E1 component subunit beta: MAV_1676.
* Prephytoene diphosphate <=> all-trans-Phytoene + Diphosphate (R07270, EC 2.5.1.32). Catalysed by 15-cis-phytoene synthase: MAV_3886.
* Enzyme N6-(dihydrolipoyl)lysine + NAD+ <=> Enzyme N6-(lipoyl)lysine + NADH + H+ (R07618, EC 1.8.1.4). Catalysed by dihydrolipoyl dehydrogenase: lpdA.
* Long-chain acyl-[acyl-carrier protein] + NAD+ <=> Long-chain trans-2-enoyl-[acyl-carrier protein] + NADH + H+ (R13261, EC 1.3.1.118). Catalysed by meromycolic acid enoyl-[acyl-carrier protein] reductase: MAV_3294.

[Other genes on the map]
* MAV_1259: pyruvate phosphate dikinase [K01006; EC 2.7.9.1]
* MAV_1960: pyruvate phosphate dikinase [K01006; EC 2.7.9.1]
* MAV_5059: pyruvate, phosphate dikinase [K01006; EC 2.7.9.1]
* MAV_4612: 3-oxoacyl-[acyl-carrier-protein] synthase 3 [K11608; EC 2.3.1.301]
* MAV_0218: polyketide synthase [K12437]

[Modules complete in this genome]
* Valine/isoleucine biosynthesis, pyruvate => valine / 2-oxobutanoate => isoleucine (M00019)
* Cysteine biosynthesis, serine => cysteine (M00021)
* C10-C20 isoprenoid biosynthesis, bacteria (M00364)
* C10-C20 isoprenoid biosynthesis, archaea (M00365)
* Histidine biosynthesis, PRPP => histidine (M00026)
* Glyoxylate cycle (M00012)
* Pantothenate biosynthesis, valine/L-aspartate => pantothenate (M00119)
* Threonine biosynthesis, aspartate => homoserine => threonine (M00018)
* C5 isoprenoid biosynthesis, non-mevalonate pathway (M00096)
* Lycopene biosynthesis, geranylgeranyl-PP => lycopene (M00097)
* Leucine biosynthesis, 2-oxoisovalerate => 2-oxoisocaproate (M00432)
* Siroheme biosynthesis, glutamyl-tRNA => siroheme (M00846)
* dTDP-L-Rha biosynthesis, Glc-1P => dTDP-L-Rha (M00793)
* Ergothioneine biosynthesis, bacteria, histidine => ergothioneine (M01062)
* Ornithine-ammonia cycle (M00978)
